De Novo Triacylglycerol Biosynthesis TG(a-25:0/i-14:0/i-22:0) (SMP0110897, PW111940)

Organism: Bos taurus
Category: Metabolic

Reactions and transport:
1. NADH + Dihydroxyacetone phosphate + Hydrogen Ion => NAD + Glycerol 3-phosphate; catalyst: Glycerol-3-phosphate dehydrogenase [NAD(+)], cytoplasmic (GPD1)
2. Anteisopentacosanoyl-CoA + Glycerol 3-phosphate => Coenzyme A + LPA(a-25:0/0:0); catalyst: Dihydroxyacetone phosphate acyltransferase (GNPAT)
3. Transport: LPA(a-25:0/0:0) [Mitochondrial Outer Membrane] => LPA(a-25:0/0:0) [Endoplasmic Reticulum Membrane]
4. LPA(a-25:0/0:0) + Isotetradecanoyl-CoA => Coenzyme A + PA(a-25:0/i-14:0); catalyst: 1-acyl-sn-glycerol-3-phosphate acyltransferase alpha (AGPAT1)
5. Water + PA(a-25:0/i-14:0) => DG(a-25:0/i-14:0/0:0) + Phosphate; catalyst: Lipin 1 (LPIN1)
6. DG(a-25:0/i-14:0/0:0) + Isodocosanoyl-CoA => Coenzyme A + TG(a-25:0/i-14:0/i-22:0); catalyst: Diacylglycerol O-acyltransferase 1 (DGAT1)

Linked pathways:
Glycolysis via Dihydroxyacetone phosphate

Proteins:
Glycerol-3-phosphate dehydrogenase [NAD(+)], cytoplasmic (GPD1, Q5EA88); Dihydroxyacetone phosphate acyltransferase (GNPAT, A4IF87); Lipin 1 (LPIN1, E1BPE8); Diacylglycerol O-acyltransferase 1 (DGAT1, Q8MK44); 1-acyl-sn-glycerol-3-phosphate acyltransferase alpha (AGPAT1, Q95JH2)

Metabolites:
Anteisopentacosanoyl-CoA; Coenzyme A; DG(a-25:0/i-14:0/0:0); Dihydroxyacetone phosphate; Glycerol 3-phosphate; Hydrogen Ion; Isodocosanoyl-CoA; Isotetradecanoyl-CoA; LPA(a-25:0/0:0); NAD; NADH; PA(a-25:0/i-14:0); Phosphate; TG(a-25:0/i-14:0/i-22:0); Water

Summary:
A triglyceride (TG, triacylglycerol, TAG, or triacylglyceride) is an ester derived from glycerol and three fatty acids. Triglycerides are the main constituents of body fat in humans and other animals, as well as vegetable fat. They are also present in the blood to enable the bidirectional transference of adipose fat and blood glucose from the liver, and are a major component of human skin oils (Wikipedia). De novo biosynthesis of triglycerides is also known as the phosphatidic acid pathway, and it is mainly associated with the liver and adipose tissue. All membrane-localized enzymes are coloured dark green in the image. First, dihydroxyacetone phosphate (or glycerone phosphate) from glycolysis is used by the cytosolic enzyme glycerol-3-phosphate dehydrogenase [NAD(+)] to synthesize sn-glycerol 3-phosphate. Second, the mitochondrial outer membrane enzyme glycerol-3-phosphate acyltransferase esterifies an acyl-group to the sn-1 position of sn-glycerol 3-phosphate to form 1-acyl-sn-glycerol 3-phosphate (lysophosphatidic acid or LPA). The next three steps are localized to the endoplasmic reticulum membrane. The enzyme 1-acyl-sn-glycerol-3-phosphate acyltransferase converts LPA into phosphatidic acid (1,2-diacyl-sn-glycerol 3-phosphate) by esterifying an acyl-group to the sn-2 position of the glycerol backbone. Next, magnesium-dependent phosphatidate phosphatase catalyzes the conversion of phosphatidic acid into diacylglycerol. Last, the enzyme diacylglycerol O-acyltransferase synthesizes triacylglycerol from diacylglycerol and a fatty acyl-CoA.